Reactions with no subsystem in Saccharomyces cerevisiae S288C (part 7 of 128)
Subsystem of modelSCE_SOD (edkerk/pcSecYeastSpecies), a genome-scale metabolic model of Saccharomyces cerevisiae S288C. It holds 21258 reactions and 874 genes.

- H2O + but-1-ene-1,2,4-tricarboxylic acid -> homocitrate in the mitochondrion. 2-methylcitrate dehydratase, encoded by LYS4.
- H2O + but-1-ene-1,2,4-tricarboxylic acid -> homoisocitrate in the mitochondrion. homoacontinate hydratase, encoded by ACO2.
- homoisocitrate -> H2O + but-1-ene-1,2,4-tricarboxylic acid in the mitochondrion. homoacontinate hydratase, encoded by ACO2.
- H2O + but-1-ene-1,2,4-tricarboxylic acid -> homoisocitrate in the mitochondrion. homoacontinate hydratase, encoded by LYS4.
- homoisocitrate -> H2O + but-1-ene-1,2,4-tricarboxylic acid in the mitochondrion. homoacontinate hydratase, encoded by LYS4.
- NAD + homoisocitrate -> H+ + NADH + CO2 + 2-oxoadipic acid in the mitochondrion. homoisocitrate dehydrogenase, encoded by LYS12.
- H2O + acetyl-CoA + 2-oxoglutarate -> H+ + CoA + homocitrate in the mitochondrion. homocitrate synthase, encoded by LYS20.
- 2-oxoglutarate + L-cysteinylglycine -> H2O + N-(4-oxoglutarate)-L-cysteinylglycine in the mitochondrion. Deaminated glutathione amidase (dGSH amidase) (EC 3.5.1.-) (Nitrilase homolog 1), encoded by NIT2.
- H2O + N-(4-oxoglutarate)-L-cysteinylglycine -> 2-oxoglutarate + L-cysteinylglycine in the mitochondrion. Deaminated glutathione amidase (dGSH amidase) (EC 3.5.1.-) (Nitrilase homolog 1), encoded by NIT2.
- ATP + L-valine + tRNA(Val) -> AMP + diphosphate + Val-tRNA(Val) in the mitochondrion. valyl-tRNA synthetase, encoded by VAS1.
- L-glutamate + acetyl-CoA -> H+ + CoA + N-acetyl-L-glutamate in the mitochondrion. N-acteylglutamate synthase, encoded by ARG2.
- ATP + N-acetyl-L-glutamate -> ADP + N-acetyl-L-gamma-glutamyl phosphate in the mitochondrion. acetylglutamate kinase, encoded by ARG56.
- H+ + NADPH + N-acetyl-L-gamma-glutamyl phosphate -> phosphate + NADP(+) + 2-acetamido-5-oxopentanoate in the mitochondrion. N-acetyl-g-glutamyl-phosphate reductase, encoded by ARG56.
- H2O + NADP(+) + indol-3-ylacetaldehyde -> 2 H+ + NADPH + indole-3-acetate in the mitochondrion. aldehyde dehydrogenase (indole-3-acetaldehyde, NADP), encoded by ALD5.
- H2O + NADP(+) + indol-3-ylacetaldehyde -> 2 H+ + NADPH + indole-3-acetate in the mitochondrion. aldehyde dehydrogenase (indole-3-acetaldehyde, NADP), encoded by ALD4.
- NADP(+) + (S)-malate -> pyruvate + CO2 + NADPH in the mitochondrion. malic enzyme (NADP), encoded by MAE1.
- pyruvate + H+ + 2-oxobutanoate -> (S)-2-acetyl-2-hydroxybutanoate + CO2 in the mitochondrion. 2-aceto-2-hydroxybutanoate synthase, encoded by ILV6 and ILV2.
- H+ + (S)-2-acetyl-2-hydroxybutanoate + NADPH -> NADP(+) + (2R,3R)-2,3-dihydroxy-3-methylpentanoate in the mitochondrion. ketol-acid reductoisomerase (2-aceto-2-hydroxybutanoate), encoded by ILV5.
- (2R,3R)-2,3-dihydroxy-3-methylpentanoate -> H2O + (S)-3-methyl-2-oxopentanoate in the mitochondrion. dihydroxy-acid dehydratase (2,3-dihydroxy-3-methylpentanoate), encoded by ILV3.
- NADP(+) + isocitrate -> CO2 + NADPH + 2-oxoglutarate in the mitochondrion. isocitrate dehydrogenase, encoded by IDP1.
- pyruvate + H+ + 2-oxobutanoate -> (S)-2-acetyl-2-hydroxybutanoate + CO2 in the mitochondrion. 2-aceto-2-hydroxybutanoate synthase, encoded by ILV2.
- 2 pyruvate + H+ -> CO2 + 2-acetyllactic acid in the mitochondrion. acetolactate synthase, encoded by ILV6 and ILV2.
- H+ + 2-acetyllactic acid + NADPH -> (R)-2,3-dihydroxy-3-methylbutanoate + NADP(+) in the mitochondrion. acetohydroxy acid isomeroreductase, encoded by ILV5.
- (R)-2,3-dihydroxy-3-methylbutanoate -> H2O + 3-methyl-2-oxobutanoate in the mitochondrion. dihydroxy-acid dehydratase (2,3-dihydroxy-3-methylbutanoate), encoded by ILV3.
- 2 pyruvate + H+ -> CO2 + 2-acetyllactic acid in the mitochondrion. acetolactate synthase, encoded by ILV2.
- pyruvate + NAD + CoA -> NADH + CO2 + acetyl-CoA in the mitochondrion. pyruvate dehydrogenase, encoded by PDB1 and PDA1 and LPD1 and PDX1 and LAT1.
- H2O + acetyl-CoA + oxaloacetate -> H+ + CoA + citrate in the mitochondrion. citrate synthase, encoded by CIT3.
- H2O + acetyl-CoA + acetoacetyl-CoA -> H+ + CoA + 3-hydroxy-3-methylglutaryl-CoA in the mitochondrion. hydroxymethylglutaryl CoA synthase, encoded by ERG13.
- L-glutamate + acetyl-CoA -> H+ + CoA + N-acetyl-L-glutamate in the mitochondrion. N-acteylglutamate synthase, encoded by ARG7.
- H+ + CoA + N-acetyl-L-glutamate -> L-glutamate + acetyl-CoA in the mitochondrion. N-acteylglutamate synthase, encoded by ARG2.
- acetyl-CoA + succinate -> succinyl-CoA + acetate in the mitochondrion. succinyl-CoA:acetate CoA transferase, encoded by ACH1.
- H+ + L-glycine + succinyl-CoA -> CO2 + CoA + 5-aminolevulinate in the mitochondrion. 5-aminolevulinate synthase, encoded by HEM1.
- phosphate + succinyl-CoA + ADP -> ATP + CoA + succinate in the mitochondrion. succinate-CoA ligase (ADP-forming), encoded by LSC2 and LSC1.
- FAD + succinate -> fumarate + FADH2 in the mitochondrion. fumarate reductase, encoded by FRD1.
- H2O + fumarate -> (S)-malate in the mitochondrion. fumarase, encoded by FUM1.
- (S)-malate -> H2O + fumarate in the mitochondrion. fumarase, encoded by FUM1.
- fumarate + FADH2 -> FAD + succinate in the mitochondrion. fumarate reductase, encoded by FRD1.
- ubiquinone-6 + succinate -> ubiquinol-6 + fumarate in the mitochondrion. succinate dehydrogenase (ubiquinone-6), encoded by SDH4 and SDH9 and SDH3 and SDH2.
- ubiquinol-6 + fumarate -> ubiquinone-6 + succinate in the mitochondrion. succinate dehydrogenase (ubiquinone-6), encoded by SDH4 and SDH9 and SDH3 and SDH2.
- ubiquinone-6 + succinate -> ubiquinol-6 + fumarate in the mitochondrion. succinate dehydrogenase (ubiquinone-6), encoded by SDH4 and SDH3 and SDH1 and SDH2.
- ubiquinol-6 + fumarate -> ubiquinone-6 + succinate in the mitochondrion. succinate dehydrogenase (ubiquinone-6), encoded by SDH4 and SDH3 and SDH1 and SDH2.
- ubiquinone-6 + succinate -> ubiquinol-6 + fumarate in the mitochondrion. succinate dehydrogenase (ubiquinone-6), encoded by SHH4 and SDH9 and SDH3 and SDH2.
- ubiquinol-6 + fumarate -> ubiquinone-6 + succinate in the mitochondrion. succinate dehydrogenase (ubiquinone-6), encoded by SHH4 and SDH9 and SDH3 and SDH2.
- NAD + succinate -> H+ + NADH + fumarate in the mitochondrion. succinate:NAD+ oxidoreductase, encoded by OSM1.
- H+ + NADH + fumarate -> NAD + succinate in the mitochondrion. succinate:NAD+ oxidoreductase, encoded by OSM1. Closed in the default model.
- NAD + (S)-malate -> H+ + NADH + oxaloacetate in the mitochondrion. malate dehydrogenase, encoded by MDH1.
- H2O + oxaloacetate + propionyl-CoA -> H+ + CoA + 2-methylcitrate in the mitochondrion. 2-methylcitrate synthase, encoded by CIT3.
- 2-methylcitrate -> (2S,3R)-3-hydroxybutane-1,2,3-tricarboxylic acid in the mitochondrion. aconitase, encoded by PDH1.
- (2S,3R)-3-hydroxybutane-1,2,3-tricarboxylic acid -> 2-methylcitrate in the mitochondrion. aconitase, encoded by PDH1.
- (2S,3R)-3-hydroxybutane-1,2,3-tricarboxylic acid -> pyruvate + succinate in the mitochondrion. methylisocitrate lyase, encoded by ICL2.
- H+ + NADH + oxaloacetate -> NAD + (S)-malate in the mitochondrion. malate dehydrogenase, encoded by MDH1.
- NAD + (S)-malate -> pyruvate + NADH + CO2 in the mitochondrion. malic enzyme (NAD), encoded by MAE1.
- L-glutamate + N(2)-acetyl-L-ornithine -> N-acetyl-L-glutamate + ornithine in the mitochondrion. ornithine transacetylase, encoded by ARG7.
- H+ + CoA + N-acetyl-L-glutamate -> L-glutamate + acetyl-CoA in the mitochondrion. N-acteylglutamate synthase, encoded by ARG7.
- isocitrate -> citrate in the mitochondrion. citrate hydroxymutase, encoded by ACO2. Closed in the default model.
- cis-aconitate <-> trans-aconitate in the mitochondrion. spontaneous cis-aconitate(3-) to trans-aconitate, no gene assigned.
- 3-hydroxybutanoyl-ACP -> H2O + trans-but-2-enoyl-ACP in the mitochondrion. 3-hydroxyacyl-thioester dehydratase (trans-but-2-enoyl-ACP), encoded by HTD2.
- H2O + trans-but-2-enoyl-ACP -> 3-hydroxybutanoyl-ACP in the mitochondrion. 3-hydroxyacyl-thioester dehydratase (trans-but-2-enoyl-ACP), encoded by HTD2.
- H+ + NADPH + trans-but-2-enoyl-ACP -> NADP(+) + butanoyl-ACP in the mitochondrion. enoyl-ACP reductase (butanoyl-ACP), encoded by ETR1.
- H+ + carboxyacetyl-ACP + butanoyl-ACP -> CO2 + ACP1 + 3-oxo-hexanoyl-ACP in the mitochondrion. B-ketoacyl-ACP synthase (3-oxo-hexanoyl-ACP), encoded by CEM1 and ACP1.
- H+ + NADPH + 3-oxo-hexanoyl-ACP -> NADP(+) + 3-hydroxyhexanoyl-ACP in the mitochondrion. 3-oxoacyl-ACP reductase (3-hydroxyhexanoyl-ACP), encoded by OAR1.
- 3-hydroxyhexanoyl-ACP -> H2O + trans-hex-2-enoyl-ACP in the mitochondrion. 3-hydroxyacyl-thioester dehydratase (trans-hex-2-enoyl-ACP), encoded by HTD2.
- H2O + trans-hex-2-enoyl-ACP -> 3-hydroxyhexanoyl-ACP in the mitochondrion. 3-hydroxyacyl-thioester dehydratase (trans-hex-2-enoyl-ACP), encoded by HTD2.
- H+ + NADPH + trans-hex-2-enoyl-ACP -> NADP(+) + hexanoyl-ACP in the mitochondrion. enoyl-ACP reductase (hexanoyl-ACP), encoded by ETR1.
- H+ + carboxyacetyl-ACP + hexanoyl-ACP -> CO2 + ACP1 + 3-oxo-octanoyl-ACP in the mitochondrion. B-ketoacyl-ACP synthase (3-oxo-octanoyl-ACP), encoded by CEM1 and ACP1.
- H+ + NADPH + 3-oxo-octanoyl-ACP -> NADP(+) + 3-hydroxyoctanoyl-ACP in the mitochondrion. 3-oxoacyl-ACP reductase (3-hydroxyoctanoyl-ACP), encoded by OAR1.
- 3-hydroxyoctanoyl-ACP -> H2O + trans-oct-2-enoyl-ACP in the mitochondrion. 3-hydroxyacyl-thioester dehydratase (trans-oct-2-enoyl-ACP), encoded by HTD2.
- H2O + trans-oct-2-enoyl-ACP -> 3-hydroxyoctanoyl-ACP in the mitochondrion. 3-hydroxyacyl-thioester dehydratase (trans-oct-2-enoyl-ACP), encoded by HTD2.
- H+ + NADPH + trans-oct-2-enoyl-ACP -> NADP(+) + octanoyl-ACP in the mitochondrion. enoyl-ACP reductase (octanoyl-ACP), encoded by ETR1.
- H2O + 5,10-methenyl-THF -> H+ + 5-formyltetrahydrofolic acid in the mitochondrion. tetrahydrofolate aminomethyltransferase, encoded by GCV3 and GCV1 and LPD1 and GCV2.
- ATP + 5-formyltetrahydrofolic acid -> phosphate + ADP + 5,10-methenyl-THF in the mitochondrion. 5-formethyltetrahydrofolate cyclo-ligase, encoded by FAU1.
- NAD + dihydrolipoamide -> H+ + NADH + lipoamide in the mitochondrion. glycine-cleavage complex (lipoamide), encoded by KGD2 and LPD1 and KGD1.
- ATP + L-aspartate + tRNA(Asp) -> AMP + diphosphate + Asp-tRNA(Asp) in the mitochondrion. Aspartyl-tRNA synthetase, encoded by MSD1.
- ATP + L-isoleucine + tRNA(Ile) -> AMP + diphosphate + Ile-tRNA(Ile) in the mitochondrion. isoleucyl-tRNA synthetase, encoded by ISM1.
- ATP + L-leucine + tRNA(Leu) -> AMP + diphosphate + Leu-tRNA(Leu) in the mitochondrion. leucyl-tRNA synthetase, encoded by NAM2.
- H2O + 3',5'-cyclic dAMP -> H+ + dAMP in the cytoplasm. 3',5'-cyclic-nucleotide phosphodiesterase, encoded by PDE2.
- H2O + 3',5'-cyclic IMP -> H+ + IMP in the cytoplasm. 3',5'-cyclic-nucleotide phosphodiesterase, encoded by PDE2.
- H2O + 3',5'-cyclic GMP -> H+ + GMP in the cytoplasm. 3',5'-cyclic-nucleotide phosphodiesterase, encoded by PDE2.
- H2O + 3',5'-cyclic CMP -> H+ + CMP in the cytoplasm. 3',5'-cyclic-nucleotide phosphodiesterase, encoded by PDE2.
- 3-hexaprenyl-4-hydroxybenzoic acid + 0.5 oxygen -> 3-hexaprenyl-4,5-dihydroxybenzoic acid in the cytoplasm. 3-hexaprenyl-4,5-dihydroxybenzoate hydroxylase, encoded by YAH1.
- 3-hexaprenyl-4-hydroxybenzoic acid + 0.5 oxygen -> 3-hexaprenyl-4,5-dihydroxybenzoic acid in the cytoplasm. 3-hexaprenyl-4,5-dihydroxybenzoate hydroxylase, encoded by ARH1.
- H2O + 4-(phosphonooxy)-L-threonine -> phosphate + 4-hydroxy-L-threonine in the cytoplasm. 4-hydroxy-L-threonine synthase, encoded by THR4.
- H2O + 4-hydroxybenzoyl-CoA -> H+ + CoA + 4-hydroxybenzoate in the mitochondrion. 4-hydroxybenzoate formation, no gene assigned.
- 4-hydroxybenzoate + hexaprenyl diphosphate -> diphosphate + 3-hexaprenyl-4-hydroxybenzoic acid in the mitochondrion. hydroxybenzoate octaprenyltransferase, encoded by COQ2.
- H2O + CMP -> phosphate + cytidine in the cytoplasm. 5'-nucleotidase (CMP), encoded by PHM8.
- H+ + H2O + cytidine -> ammonium + uridine in the cytoplasm. cytidine deaminase, encoded by CDD1.
- cytidine + GTP -> H+ + CMP + GDP in the cytoplasm. cytidine kinase (GTP), encoded by URK1.
- H2O + CMP -> phosphate + cytidine in the cytoplasm. 5'-nucleotidase (CMP), encoded by SDT1.
- ATP + 5-formyltetrahydrofolic acid -> phosphate + ADP + 5,10-methenyl-THF in the cytoplasm. 5-formethyltetrahydrofolate cyclo-ligase, encoded by FAU1.
- acetate + ATP + CoA -> acetyl-CoA + AMP + diphosphate in the nucleus. acetyl-CoA synthetase nuclear, encoded by ACS2.
- acetyl-CoA + 2-oxoglutarate + H2O -> CoA + H+ + homocitrate in the nucleus. homocitrate synthase, encoded by LYS21.
- acetyl-CoA + 2-oxoglutarate + H2O -> CoA + H+ + homocitrate in the nucleus. homocitrate synthase, encoded by LYS20.
- FMN + H2O -> phosphate + riboflavin in the extracellular. acid phosphatase (secreted), encoded by PHO5.
- FMN + H2O -> phosphate + riboflavin in the extracellular. acid phosphatase (secreted), encoded by PHO11.
- FMN + H2O -> phosphate + riboflavin in the extracellular. acid phosphatase (secreted), encoded by PHO3.
- FMN + H2O -> phosphate + riboflavin in the extracellular. acid phosphatase (secreted), encoded by PHO12.
- H2O + CoA -> 2 H+ + adenosine 3',5'-bismonophosphate + pantetheine 4'-phosphate in the mitochondrion. acyl carrier protein synthase, encoded by PPT2.
- H+ + ATP + pantetheine 4'-phosphate -> diphosphate + 3'-dephospho-CoA in the mitochondrion. panthetheine-phosphate adenylyltransferase, no gene assigned.
- ATP + 3'-dephospho-CoA -> H+ + CoA + ADP in the mitochondrion. dephospho-CoA kinase, encoded by CAB5.
- oxygen + hexacosanoyl-CoA -> hydrogen peroxide + trans-hexacos-2-enoyl-CoA in the peroxisome. acyl-CoA oxidase (hexacosanoyl-CoA), encoded by POX1.
- trans-hexacos-2-enoyl-CoA + H2O -> (S)-3-hydroxyhexacosanoyl-CoA in the peroxisome. 2-enoyl-CoA hydratase (3-hydroxyhexacosanoyl-CoA), encoded by FOX2.
- NAD + (S)-3-hydroxyhexacosanoyl-CoA -> H+ + NADH + 3-oxohexacosanoyl-CoA in the peroxisome. 3-hydroxyacyl-CoA dehydrogenase (3-oxohexacosanoyl-CoA), encoded by FOX2.
- CoA + 3-oxohexacosanoyl-CoA -> acetyl-CoA + tetracosanoyl-CoA in the peroxisome. acetyl-CoA C-acyltransferase (tetracosanoyl-CoA), encoded by POT1.
- acetyl-CoA + (R)-carnitine -> CoA + O-acetylcarnitine in the peroxisome. carnitine O-acetyltransferase, encoded by CAT2.
- acetyl-CoA + oxaloacetate + H2O -> H+ + CoA + citrate in the peroxisome. citrate synthase, peroxisomal, encoded by CIT2.
- acetyl-CoA + H2O + glyoxylate -> H+ + CoA + (S)-malate in the peroxisome. malate synthase, encoded by MLS1.
- NAD + (S)-malate -> H+ + NADH + oxaloacetate in the peroxisome. malate dehydrogenase, peroxisomal, encoded by MDH3.
- L-glutamate + oxaloacetate -> 2-oxoglutarate + L-aspartate in the peroxisome. aspartate transaminase, encoded by AAT2.
- 2-oxoglutarate + L-aspartate -> L-glutamate + oxaloacetate in the peroxisome. aspartate transaminase, encoded by AAT2.
- L-glutamate + 3-(4-hydroxyphenyl)pyruvate -> 2-oxoglutarate + L-tyrosine in the peroxisome. tyrosine transaminase, encoded by AAT2.
- 2-oxoglutarate + erythro-4-hydroxy-L-glutamic acid -> L-glutamate + 4-hydroxy-2-oxoglutarate in the peroxisome. L-erythro-4-hydroxyglutamate:2-oxoglutarate aminotransferase, encoded by AAT2.
- H+ + NADH + oxaloacetate -> NAD + (S)-malate in the peroxisome. malate dehydrogenase, peroxisomal, encoded by MDH3.
- tetracosanoyl-CoA + oxygen -> hydrogen peroxide + trans-tetracos-2-enoyl-CoA in the peroxisome. acyl-CoA oxidase (tetracosanoyl-CoA), encoded by POX1.
- H2O + trans-tetracos-2-enoyl-CoA -> (R)-3-hydroxytetracosanoyl-CoA in the peroxisome. 2-enoyl-CoA hydratase (3-hydroxytetracosanoyl-CoA), encoded by FOX2.
- NAD + (R)-3-hydroxytetracosanoyl-CoA -> H+ + NADH + 3-oxotetracosanoyl-CoA in the peroxisome. 3-hydroxyacyl-CoA dehydrogenase (3-oxotetracosanoyl-CoA), encoded by FOX2.
- CoA + 3-oxotetracosanoyl-CoA -> acetyl-CoA + docosanoyl-CoA in the peroxisome. acetyl-CoA C-acyltransferase (docosanoyl-CoA), encoded by POT1.
- oxygen + docosanoyl-CoA -> hydrogen peroxide + trans-docos-2-enoyl-CoA in the peroxisome. acyl-CoA oxidase (docosanoyl-CoA), encoded by POX1.
- H2O + trans-docos-2-enoyl-CoA -> (R)-3-hydroxydocosanoyl-CoA in the peroxisome. 2-enoyl-CoA hydratase (3-hydroxydocosanoyl-CoA), encoded by FOX2.
- NAD + (R)-3-hydroxydocosanoyl-CoA -> H+ + NADH + 3-oxodocosanoyl-CoA in the peroxisome. 3-hydroxyacyl-CoA dehydrogenase (3-oxodocosanoyl-CoA), encoded by FOX2.
- CoA + 3-oxodocosanoyl-CoA -> acetyl-CoA + icosanoyl-CoA in the peroxisome. acetyl-CoA C-acyltransferase (icosanoyl-CoA), encoded by POT1.
- oxygen + icosanoyl-CoA -> hydrogen peroxide + trans-icos-2-enoyl-CoA in the peroxisome. acyl-CoA oxidase (icosanoyl-CoA), encoded by POX1.
- H2O + trans-icos-2-enoyl-CoA -> (R)-3-hydroxyicosanoyl-CoA in the peroxisome. 2-enoyl-CoA hydratase (3-hydroxyicosanoyl-CoA), encoded by FOX2.
- NAD + (R)-3-hydroxyicosanoyl-CoA -> H+ + NADH + 3-oxoicosanoyl-CoA in the peroxisome. 3-hydroxyacyl-CoA dehydrogenase (3-oxoicosanoyl-CoA), encoded by FOX2.
- CoA + 3-oxoicosanoyl-CoA -> acetyl-CoA + stearoyl-CoA in the peroxisome. acetyl-CoA C-acyltransferase (stearoyl-CoA), encoded by POT1.
- oxygen + stearoyl-CoA -> hydrogen peroxide + trans-octadec-2-enoyl-CoA in the peroxisome. acyl-CoA oxidase (octadecanoyl-CoA), encoded by POX1.
- trans-octadec-2-enoyl-CoA + H2O -> 3-hydroxyoctadecanoyl-CoA in the peroxisome. 2-enoyl-CoA hydratase (3-hydroxyoctadecanoyl-CoA), encoded by FOX2.
- NAD + 3-hydroxyoctadecanoyl-CoA -> H+ + NADH + 3-oxooctadecanoyl-CoA in the peroxisome. 3-hydroxyacyl-CoA dehydrogenase (3-oxooctadecanoyl-CoA), encoded by FOX2.
- 3-oxooctadecanoyl-CoA + CoA -> acetyl-CoA + palmitoyl-CoA in the peroxisome. acetyl-CoA C-acyltransferase (palmitoyl-CoA), encoded by POT1.
- palmitoyl-CoA + oxygen -> hydrogen peroxide + hexadec-2-enoyl-CoA in the peroxisome. acyl-CoA oxidase (hexadecanoyl-CoA), encoded by POX1.
- hexadec-2-enoyl-CoA + H2O -> (S)-3-hydroxypalmitoyl-CoA in the peroxisome. 2-enoyl-CoA hydratase (3-hydroxyhexadecanoyl-CoA), encoded by FOX2.
- NAD + (S)-3-hydroxypalmitoyl-CoA -> H+ + NADH + 3-oxopalmitoyl-CoA in the peroxisome. 3-hydroxyacyl-CoA dehydrogenase (3-oxohexadecanoyl-CoA), encoded by FOX2.
- CoA + 3-oxopalmitoyl-CoA -> acetyl-CoA + myristoyl-CoA in the peroxisome. acetyl-CoA C-acyltransferase (myristoyl-CoA), encoded by POT1.
- myristoyl-CoA + oxygen -> hydrogen peroxide + trans-tetradec-2-enoyl-CoA in the peroxisome. acyl-CoA oxidase (tetradecanoyl-CoA), encoded by POX1.
- trans-tetradec-2-enoyl-CoA + H2O -> (S)-3-hydroxytetradecanoyl-CoA in the peroxisome. 2-enoyl-CoA hydratase (3-hydroxytetradecanoyl-CoA), encoded by FOX2.
- (S)-3-hydroxytetradecanoyl-CoA + NAD -> 3-oxotetradecanoyl-CoA + H+ + NADH in the peroxisome. 3-hydroxyacyl-CoA dehydrogenase (3-oxotetradecanoyl-CoA), encoded by FOX2.
- 3-oxotetradecanoyl-CoA + CoA -> acetyl-CoA + lauroyl-CoA in the peroxisome. acetyl-CoA C-acyltransferase (lauroyl-CoA), encoded by POT1.
- lauroyl-CoA + oxygen -> hydrogen peroxide + trans-dodec-2-enoyl-CoA in the peroxisome. acyl-CoA oxidase (dodecanoyl-CoA), encoded by POX1.
- trans-dodec-2-enoyl-CoA + H2O -> (R)-3-hydroxylauroyl-CoA in the peroxisome. 2-enoyl-CoA hydratase (3-hydroxydodecanoyl-CoA), encoded by FOX2.
- NAD + (R)-3-hydroxylauroyl-CoA -> H+ + NADH + 3-oxolauroyl-CoA in the peroxisome. 3-hydroxyacyl-CoA dehydrogenase (3-oxododecanoyl-CoA), encoded by FOX2.
- CoA + 3-oxolauroyl-CoA -> acetyl-CoA + decanoyl-CoA in the peroxisome. acetyl-CoA C-acyltransferase (decanoyl-CoA), encoded by POT1.
- decanoyl-CoA + oxygen -> hydrogen peroxide + trans-dec-2-enoyl-CoA in the peroxisome. acyl-CoA oxidase (decanoyl-CoA), encoded by POX1.
- trans-dec-2-enoyl-CoA + H2O -> (R)-3-hydroxydecanoyl-CoA in the peroxisome. 2-enoyl-CoA hydratase (3-hydroxydecanoyl-CoA), encoded by FOX2.
- NAD + (R)-3-hydroxydecanoyl-CoA -> H+ + NADH + 3-oxodecanoyl-CoA in the peroxisome. 3-hydroxyacyl-CoA dehydrogenase (3-oxodecanoyl-CoA), encoded by FOX2.
- CoA + 3-oxodecanoyl-CoA -> acetyl-CoA + octanoyl-CoA in the peroxisome. acetyl-CoA C-acyltransferase (octanoyl-CoA), encoded by POT1.
- octanoyl-CoA + AMP + diphosphate -> CoA + ATP + octanoate in the peroxisome. fatty-acid--CoA ligase (octanoate), encoded by FAA2.
- CoA + ATP + octanoate -> octanoyl-CoA + AMP + diphosphate in the peroxisome. fatty-acid--CoA ligase (octanoate), encoded by FAA2.
- octanoyl-CoA + H2O -> H+ + CoA + octanoate in the peroxisome. peroxisomal acyl-CoA thioesterase, encoded by TES1.
- octanoyl-CoA + oxygen -> hydrogen peroxide + trans-oct-2-enoyl-CoA in the peroxisome. acyl-CoA oxidase (octanoyl-CoA), encoded by POX1.
- H2O + trans-oct-2-enoyl-CoA -> (R)-3-hydroxyoctanoyl-CoA in the peroxisome. 2-enoyl-CoA hydratase (3-hydroxyoctanoyl-CoA), encoded by FOX2.
- NAD + (R)-3-hydroxyoctanoyl-CoA -> H+ + NADH + 3-oxooctanoyl-CoA in the peroxisome. 3-hydroxyacyl-CoA dehydrogenase (3-oxooctanoyl-CoA), encoded by FOX2.
- CoA + 3-oxooctanoyl-CoA -> acetyl-CoA + hexanoyl-CoA in the peroxisome. acetyl-CoA C-acyltransferase (hexanoyl-CoA), encoded by POT1.
- H2O + hexanoyl-CoA -> H+ + CoA + hexanoate in the peroxisome. peroxisomal acyl-CoA thioesterase (6:0), encoded by TES1.
- oxygen + hexanoyl-CoA -> hydrogen peroxide + trans-hex-2-enoyl-CoA in the peroxisome. acyl-CoA oxidase (hexanoyl-CoA), encoded by POX1.
- H2O + trans-hex-2-enoyl-CoA -> (R)-3-hydroxyhexanoyl-CoA in the peroxisome. 2-enoyl-CoA hydratase (3-hydroxyhexanoyl-CoA), encoded by FOX2.
- NAD + (R)-3-hydroxyhexanoyl-CoA -> H+ + NADH + 3-oxohexanoyl-CoA in the peroxisome. 3-hydroxyacyl-CoA dehydrogenase (3-oxohexanoyl-CoA), encoded by FOX2.
- CoA + 3-oxohexanoyl-CoA -> acetyl-CoA + butanoyl-CoA in the peroxisome. acetyl-CoA C-acyltransferase (butanoyl-CoA), encoded by POT1.
- H2O + butanoyl-CoA -> H+ + CoA + butyrate in the peroxisome. peroxisomal acyl-CoA thioesterase (4:0), encoded by TES1.
- oxygen + butanoyl-CoA -> hydrogen peroxide + but-2-enoyl-CoA in the peroxisome. acyl-CoA oxidase (butanoyl-CoA), encoded by POX1.
- H2O + but-2-enoyl-CoA -> (R)-3-hydroxybutanoyl-CoA in the peroxisome. 2-enoyl-CoA hydratase (3-hydroxybutanoyl-CoA), encoded by FOX2.
- NAD + (R)-3-hydroxybutanoyl-CoA -> H+ + NADH + acetoacetyl-CoA in the peroxisome. 3-hydroxyacyl-CoA dehydrogenase (3-oxobutanoyl-CoA), encoded by FOX2.
- CoA + acetoacetyl-CoA -> 2 acetyl-CoA in the peroxisome. acetyl-CoA C-acyltransferase (acetyl-CoA), encoded by POT1.
- decanoyl-CoA + AMP + diphosphate -> CoA + ATP + decanoate in the peroxisome. fatty-acid--CoA ligase (decanoate), encoded by FAA2.
- CoA + ATP + decanoate -> decanoyl-CoA + AMP + diphosphate in the peroxisome. fatty-acid--CoA ligase (decanoate), encoded by FAA2.
- decanoyl-CoA + H2O -> H+ + CoA + decanoate in the peroxisome. peroxisomal acyl-CoA thioesterase, encoded by TES1.
- lauroyl-CoA + AMP + diphosphate -> CoA + ATP + laurate in the peroxisome. fatty-acid--CoA ligase (dodecanoate), encoded by FAA2.
- CoA + ATP + laurate -> lauroyl-CoA + AMP + diphosphate in the peroxisome. fatty-acid--CoA ligase (dodecanoate), encoded by FAA2.
- lauroyl-CoA + H2O -> H+ + CoA + laurate in the peroxisome. peroxisomal acyl-CoA thioesterase, encoded by TES1.
- myristoyl-CoA + AMP + diphosphate -> CoA + ATP + myristate in the peroxisome. fatty-acid--CoA ligase (tetradecanoate), encoded by FAA2.
- CoA + ATP + myristate -> myristoyl-CoA + AMP + diphosphate in the peroxisome. fatty-acid--CoA ligase (tetradecanoate), encoded by FAA2.
- myristoyl-CoA + H2O -> H+ + CoA + myristate in the peroxisome. peroxisomal acyl-CoA thioesterase, encoded by TES1.
- palmitoyl-CoA + AMP + diphosphate -> CoA + ATP + palmitate in the peroxisome. fatty-acid--CoA ligase (hexadecanoate), encoded by FAA2.
- CoA + ATP + palmitate -> palmitoyl-CoA + AMP + diphosphate in the peroxisome. fatty-acid--CoA ligase (hexadecanoate), encoded by FAA2.
- palmitoyl-CoA + H2O -> H+ + CoA + palmitate in the peroxisome. peroxisomal acyl-CoA thioesterase, encoded by TES1.
- stearoyl-CoA + H2O -> H+ + CoA + stearate in the peroxisome. peroxisomal acyl-CoA thioesterase, encoded by TES1.
- CoA + ATP + stearate -> stearoyl-CoA + AMP + diphosphate in the peroxisome. fatty-acid--CoA ligase (octadecanoate), peroxisome, encoded by FAA2.
- stearoyl-CoA + AMP + diphosphate -> CoA + ATP + stearate in the peroxisome. fatty-acid--CoA ligase (octadecanoate), peroxisome, encoded by FAA2.
- H+ + H2O + AMP -> ammonium + IMP in the cytoplasm. adenosine monophosphate deaminase, encoded by AMD1.
- ATP -> 3',5'-cyclic AMP + diphosphate in the cytoplasm. adenylate cyclase, encoded by CYR1.
- H2O + 3',5'-cyclic AMP -> H+ + AMP in the cytoplasm. 3',5'-cyclic-nucleotide phosphodiesterase, encoded by PDE1.
- H2O + 3',5'-cyclic AMP -> H+ + AMP in the cytoplasm. 3',5'-cyclic-nucleotide phosphodiesterase, encoded by PDE2.
- AMP + ATP -> 2 ADP in the cytoplasm. adenylate kinase, encoded by FAP7.
- AMP + ATP -> 2 ADP in the cytoplasm. adenylate kinase, encoded by ADK1.
- AMP + ATP -> 2 ADP in the mitochondrion. adenylate kinase, encoded by ADK2.
- AMP + GTP -> ADP + GDP in the mitochondrion. adenylate kinase (GTP), encoded by ADK2.
- ADP + GDP -> AMP + GTP in the mitochondrion. adenylate kinase (GTP), encoded by ADK2.
- H+ + H2O + 2',3'-cyclic AMP -> adenosine 2'-phosphate in the cytoplasm. ADP-ribose 2,3-cyclic phosphodiesterase, encoded by CPD1.
- H2O + adenosine 2'-phosphate -> phosphate + adenosine in the cytoplasm. alkaline phosphatase, no gene assigned.
- H+ + NADH + acetaldehyde -> NAD + ethanol in the mitochondrion. mitochondrial alcohol dehydrogenase, encoded by ADH4.
- H+ + NADH + acetaldehyde -> NAD + ethanol in the mitochondrion. mitochondrial alcohol dehydrogenase, encoded by ADH3.
- H+ + NADH + 2-methylbutanal -> NAD + 2-methylbutanol in the mitochondrion. aldehyde dehydrogenase (2-methylbutanol, NAD), encoded by ADH4.
- H+ + NADH + 2-methylbutanal -> NAD + 2-methylbutanol in the mitochondrion. aldehyde dehydrogenase (2-methylbutanol, NAD), encoded by ADH3.
- H+ + NADH + phenylacetaldehyde -> NAD + 2-phenylethanol in the mitochondrion. aldehyde dehydrogenase (2-phenylethanol, NAD), encoded by ADH4.
- H+ + NADH + phenylacetaldehyde -> NAD + 2-phenylethanol in the mitochondrion. aldehyde dehydrogenase (2-phenylethanol, NAD), encoded by ADH3.
- H2O + NAD + acetaldehyde -> 2 H+ + NADH + acetate in the mitochondrion. aldehyde dehydrogenase (acetylaldehyde, NAD), encoded by ALD4.
- H2O + NAD + indol-3-ylacetaldehyde -> 2 H+ + NADH + indole-3-acetate in the mitochondrion. aldehyde dehydrogenase (indole-3-acetaldehyde, NAD), encoded by ALD4.
- H+ + NADH + 3-methylbutanal -> NAD + isoamylol in the mitochondrion. aldehyde dehydrogenase (isoamyl alcohol, NAD), encoded by ADH4.
- H+ + NADH + 3-methylbutanal -> NAD + isoamylol in the mitochondrion. aldehyde dehydrogenase (isoamyl alcohol, NAD), encoded by ADH3.
- H+ + NADH + isobutyraldehyde -> NAD + isobutanol in the mitochondrion. aldehyde dehydrogenase (isobutyl alcohol, NAD), encoded by ADH4.
- H+ + NADH + isobutyraldehyde -> NAD + isobutanol in the mitochondrion. aldehyde dehydrogenase (isobutyl alcohol, NAD), encoded by ADH3.
- H+ + NADH + indol-3-ylacetaldehyde -> NAD + tryptophol in the mitochondrion. aldehyde dehydrogenase (tryptophol, NAD), encoded by ADH4.
- H+ + NADH + indol-3-ylacetaldehyde -> NAD + tryptophol in the mitochondrion. aldehyde dehydrogenase (tryptophol, NAD), encoded by ADH3.
- beta-D-mannosyldiacetylchitobiosyldiphosphodolichol + GDP-alpha-D-mannose -> alpha-D-mannosyl-beta-D-mannosyldiacetylchitobiosyldiphosphodolichol + GDP + H+ in the Golgi. alpha 1,2-mannosyltransferase, encoded by KTR4.
- beta-D-mannosyldiacetylchitobiosyldiphosphodolichol + GDP-alpha-D-mannose -> alpha-D-mannosyl-beta-D-mannosyldiacetylchitobiosyldiphosphodolichol + GDP + H+ in the Golgi. alpha 1,2-mannosyltransferase, encoded by KTR3.
- beta-D-mannosyldiacetylchitobiosyldiphosphodolichol + GDP-alpha-D-mannose -> alpha-D-mannosyl-beta-D-mannosyldiacetylchitobiosyldiphosphodolichol + GDP + H+ in the Golgi. alpha 1,2-mannosyltransferase, encoded by KRE2.
- beta-D-mannosyldiacetylchitobiosyldiphosphodolichol + GDP-alpha-D-mannose -> alpha-D-mannosyl-beta-D-mannosyldiacetylchitobiosyldiphosphodolichol + GDP + H+ in the Golgi. alpha 1,2-mannosyltransferase, encoded by YUR1.
- beta-D-mannosyldiacetylchitobiosyldiphosphodolichol + GDP-alpha-D-mannose -> alpha-D-mannosyl-beta-D-mannosyldiacetylchitobiosyldiphosphodolichol + GDP + H+ in the Golgi. alpha 1,2-mannosyltransferase, encoded by KTR2.
- beta-D-mannosyldiacetylchitobiosyldiphosphodolichol + GDP-alpha-D-mannose -> alpha-D-mannosyl-beta-D-mannosyldiacetylchitobiosyldiphosphodolichol + GDP + H+ in the Golgi. alpha 1,2-mannosyltransferase, encoded by KTR5.
- beta-D-mannosyldiacetylchitobiosyldiphosphodolichol + GDP-alpha-D-mannose -> alpha-D-mannosyl-beta-D-mannosyldiacetylchitobiosyldiphosphodolichol + GDP + H+ in the Golgi. alpha 1,2-mannosyltransferase, encoded by KTR1.
- beta-D-mannosyldiacetylchitobiosyldiphosphodolichol + GDP-alpha-D-mannose -> alpha-D-mannosyl-beta-D-mannosyldiacetylchitobiosyldiphosphodolichol + GDP + H+ in the Golgi. alpha 1,2-mannosyltransferase, encoded by KTR6.
- H2O + trehalose -> 2 D-glucose in the vacuole. alpha,alpha-trehalase, encoded by ATH1.
- H2O + trehalose -> 2 D-glucose in the vacuole. alpha,alpha-trehalase, encoded by NTH2.
- H2O + maltose -> 2 D-glucose in the cytoplasm. alpha-glucosidase, encoded by MAL32.
- H2O + maltose -> 2 D-glucose in the cytoplasm. alpha-glucosidase, encoded by IMA1.
- H2O + maltose -> 2 D-glucose in the cytoplasm. alpha-glucosidase, encoded by MAL12.
- H2O + maltose -> 2 D-glucose in the cytoplasm. alpha-glucosidase, encoded by IMA3.
- H2O + maltose -> 2 D-glucose in the cytoplasm. alpha-glucosidase, encoded by IMA5.
- H2O + maltose -> 2 D-glucose in the cytoplasm. alpha-glucosidase, encoded by IMA4.
- H2O + 4-guanidinobutanamide -> ammonium + 4-guanidinobutanoic acid in the cytoplasm. amidase, encoded by AMD2.
- H2O + 4-guanidinobutanamide -> ammonium + 4-guanidinobutanoic acid in the cytoplasm. amidase, encoded by HER2.
- H2O + NAD + 4-aminobutanal -> 2 H+ + NADH + gamma-aminobutyrate in the mitochondrion. Aminobutyraldehyde dehydrogenase, encoded by ALD4.
- 2 H+ + 2 ADP -> H2O + P(1),P(4)-bis(5'-adenosyl) tetraphosphate in the cytoplasm. Ap4A hydrolase, encoded by HNT2.
- H2O + P(1),P(4)-bis(5'-adenosyl) tetraphosphate -> 2 H+ + 2 ADP in the cytoplasm. Ap4A hydrolase, encoded by HNT2.
- H+ + NADPH + L-arabinose -> NADP(+) + L-arabinitol in the cytoplasm. arabinose reductase, encoded by GRE3.
- NAD + L-arabinitol -> H+ + NADH + L-xylulose in the cytoplasm. L-arabinitol:NAD+ 4-oxidoreductase (L-xylulose-forming), no gene assigned.
- ATP + L-arginine + tRNA(Arg) -> AMP + diphosphate + Arg-tRNA(Arg) in the mitochondrion. arginyl-tRNA synthetase, encoded by MSR1.
- ATP + L-asparagine + tRNA(Asn) -> AMP + diphosphate + Asn-tRNA(Asn) in the mitochondrion. asparaginyl-tRNA synthetase, miotchondrial, encoded by SLM5.
- H+ + ADP + ATP -> phosphate + P(1),P(4)-bis(5'-adenosyl) tetraphosphate in the cytoplasm. ATP adenylyltransferase, encoded by APA2.
- H+ + ADP + GTP -> phosphate + P1-(5'-adenosyl),P4-(5'-guanosyl) tetraphosphate in the cytoplasm. ATP adenylyltransferase, encoded by APA1.
- H+ + GDP + GTP -> phosphate + P(1),P(4)-bis(5'-guanosyl) tetraphosphate in the cytoplasm. ATP adenylyltransferase, encoded by APA1.
- H+ + NADPH + ergosta-5,7,22,24(28)-tetraen-3beta-ol -> NADP(+) + ergosterol in the endoplasmic reticulum. C-s24 sterol reductase, encoded by ERG4.
- CoA + O-acetylcarnitine -> acetyl-CoA + (R)-carnitine in the mitochondrion. carnitine O-acetyltransferase, encoded by CAT2.
- 2 hydrogen peroxide -> 2 H2O + oxygen in the cytoplasm. catalase, encoded by CTT1.
- 2 hydrogen peroxide -> oxygen + 2 H2O in the peroxisome. catalase, encoded by CTA1.
- NAD + D-arabinose -> H+ + NADH + D-arabinono-1,4-lactone in the cytoplasm. D-arabinose 1-dehydrogenase (NAD), encoded by ARA2.
- NAD + D-glucitol -> H+ + NADH + D-fructose in the cytoplasm. D-sorbitol dehydrogenase (D-fructose producing), encoded by SOR2.
- NAD + D-glucitol -> H+ + NADH + D-fructose in the cytoplasm. D-sorbitol dehydrogenase (D-fructose producing), encoded by SOR1.
- ATP + 2-deoxy-D-ribose -> H+ + ADP + 2-deoxy-D-ribose 5-phosphate in the cytoplasm. deoxyribokinase, encoded by RBK1.
- H+ + NADPH + dihydrofolic acid -> THF + NADP(+) in the mitochondrion. dihydrofolate reductase, encoded by DFR1.
- 7,8-dihydroneopterin -> 2-amino-6-(hydroxymethyl)-7,8-dihydropteridin-4-ol + glycolaldehyde in the mitochondrion. dihydroneopterin aldolase, encoded by FOL1.
- 2-amino-6-(hydroxymethyl)-7,8-dihydropteridin-4-ol + ATP -> H+ + (2-amino-4-hydroxy-7,8-dihydropteridin-6-yl)methyl trihydrogen diphosphate + AMP in the mitochondrion. 2-amino-4-hydroxy-6-hydroxymethyldihydropteridine diphosphokinase, encoded by FOL1.
- (2-amino-4-hydroxy-7,8-dihydropteridin-6-yl)methyl trihydrogen diphosphate + 4-aminobenzoate -> diphosphate + 7,8-dihydropteroate in the mitochondrion. dihydropteroate synthase, encoded by FOL1.
- 2-amino-6-(hydroxymethyl)-7,8-dihydropteridin-4-ol + 4-aminobenzoate -> H2O + 7,8-dihydropteroate in the mitochondrion. dihydropteroate synthase, encoded by FOL1.
- H2O + pectin -> D-galacturonate in the extracellular. endopolygalacturonase, encoded by PGU1.
- ATP + ethanolamine -> H+ + ADP + O-phosphoethanolamine in the cytoplasm. ethanolamine kinase, encoded by EKI1.
- ATP + ethanolamine -> H+ + ADP + O-phosphoethanolamine in the cytoplasm. ethanolamine kinase, encoded by CKI1.
- H2O + (1->3)-beta-D-glucan -> D-glucose in the extracellular. exo-1,3-beta-glucan glucohydrase, encoded by EXG2.
- H2O + turanose <-> D-glucose + D-fructose in the extracellular. alpha-glucosidase, no gene assigned.
- H2O + (1->3)-beta-D-glucan -> D-glucose in the extracellular. exo-1,3-beta-glucan glucohydrase, encoded by BGL2.
- H2O + (1->3)-beta-D-glucan -> D-glucose in the extracellular. exo-1,3-beta-glucan glucohydrase, encoded by EXG1.
- H2O + (1->3)-beta-D-glucan -> D-glucose in the extracellular. exo-1,3-beta-glucan glucohydrase, encoded by DSE4.
- H2O + (1->3)-beta-D-glucan -> D-glucose in the extracellular. exo-1,3-beta-glucan glucohydrase, encoded by SPR1.
- H2O + glycogen -> D-glucose in the vacuole. glucan 1,4-alpha-glucosidase, vacuole, encoded by SGA1.
- H2O + sn-glycero-3-phosphocholine -> H+ + choline + glycerol 3-phosphate in the cytoplasm. glycerophosphodiester phosphodiesterase (glycerophosphocholine), encoded by GDE1.
- ATP + choline -> H+ + ADP + choline phosphate in the cytoplasm. choline kinase, encoded by CKI1.
- H2O + GTP -> H+ + formate + 7,8-dihydroneopterin 3'-triphosphate in the cytoplasm. GTP cyclohydrolase I, encoded by FOL2.
- 3 H2O + 7,8-dihydroneopterin 3'-triphosphate -> 2 H+ + 3 phosphate + 7,8-dihydroneopterin in the cytoplasm. alkaline phosphatase (dihydroneopterin), encoded by PHO8.
- H2O + 7,8-dihydroneopterin 3'-triphosphate -> H+ + diphosphate + 7,8-dihydroneopterin 3'-phosphate in the cytoplasm. dihydroneopterin triphosphate pyrophosphatase, no gene assigned.
- H2O + 7,8-dihydroneopterin 3'-phosphate -> phosphate + 7,8-dihydroneopterin in the cytoplasm. dihydroneopterin monophosphate dephosphorylase, encoded by GET3.
- 3 H2O + GTP -> 2 H+ + formate + 2,5-diamino-4-hydroxy-6-(5-phosphoribosylamino)pyrimidine + diphosphate in the cytoplasm. GTP cyclohydrolase II, encoded by RIB1.
- H+ + 2,5-diamino-4-hydroxy-6-(5-phosphoribosylamino)pyrimidine + NADPH -> 2,5-diamino-6-(5-phosphono)ribitylamino-4(3H)-pyrimidinone + NADP(+) in the cytoplasm. 2,5-diamino-6-ribosylamino-4(3H)-pyrimidinone 5'-phosphate reductase (NADPH), encoded by RIB7.
- H+ + H2O + 2,5-diamino-6-(5-phosphono)ribitylamino-4(3H)-pyrimidinone -> 5-amino-6-(5-phosphoribitylamino)uracil + ammonium in the cytoplasm. 2,5-diamino-6-ribitylamino-4(3H)-pyrimidinone 5'-phosphate deaminase, encoded by RIB2.
- H2O + 5-amino-6-(5-phosphoribitylamino)uracil -> phosphate + 5-amino-6-(D-ribitylamino)uracil in the cytoplasm. pyrimidine phosphatase, no gene assigned.
- ATP + D-mannose -> H+ + ADP + D-mannose 6-phosphate in the cytoplasm. hexokinase (D-mannose:ATP), encoded by NGK1.
- ATP + D-mannose -> H+ + ADP + D-mannose 6-phosphate in the cytoplasm. hexokinase (D-mannose:ATP), encoded by HXK1.
- ATP + D-mannose -> H+ + ADP + D-mannose 6-phosphate in the cytoplasm. hexokinase (D-mannose:ATP), encoded by HXK2.
- ATP + L-histidine + tRNA(His) -> AMP + diphosphate + His-tRNA(His) in the mitochondrion. histidyl-tRNA synthetase, encoded by HTS1.
- hydrogen peroxide + TRX1 -> 2 H2O + TRX1 disulphide in the peroxisome. hydrogen peroxide reductase (thioredoxin), encoded by TRX2 and AHP1.
- hydrogen peroxide + TRX1 -> 2 H2O + TRX1 disulphide in the peroxisome. hydrogen peroxide reductase (thioredoxin), encoded by TRX1 and AHP1.
- H2O + (R)-S-lactoylglutathione -> (R)-lactate + H+ + glutathione in the mitochondrion. hydroxyacylglutathione hydrolase, encoded by GLO4.
- 2 ferricytochrome c + (R)-lactate -> 2 ferrocytochrome c + pyruvate in the mitochondrion. (R)-lactate:ferricytochrome-c 2-oxidoreductase, encoded by DLD2 and CYC7.
- 2 ferrocytochrome c + hydrogen peroxide -> 2 ferricytochrome c + 2 H2O in the mitochondrion. ferrocytochrome-c:hydrogen-peroxide oxidoreductase, encoded by CYC7 and CCP1.
- 2 ferricytochrome c + (R)-lactate -> 2 ferrocytochrome c + pyruvate in the mitochondrion. (R)-lactate:ferricytochrome-c 2-oxidoreductase, encoded by DLD2 and CYC1.
- 2 ferrocytochrome c + hydrogen peroxide -> 2 ferricytochrome c + 2 H2O in the mitochondrion. ferrocytochrome-c:hydrogen-peroxide oxidoreductase, encoded by CYC1 and CCP1.
- hydrogen peroxide + 2 glutathione -> 2 H2O + glutathione disulfide in the mitochondrion. glutathione peroxidase, mitochondria, encoded by GRX5.
- H+ + NADPH + glutathione disulfide -> NADP(+) + 2 glutathione in the mitochondrion. glutathione oxidoreductase, encoded by GRX5 and GLR1.